One subsystem of AGORA2 Bacteroides vulgatus dnLKV7, a genome-scale metabolic model of Bacteroides vulgatus dnLKV7, version 2.01: 15 reactions and 18 genes.

reaction | equation | compartment | EC | gene rule | PMID
Lysine biosynthesis AAA pathway 2/AcetylCoA to Lysine | N2-Acetyl-L-aminoadipyl-delta-phosphate + Nicotinamide adenine dinucleotide phosphate - reduced → N2-Acetyl-L-aminoadipate semialdehyde + Nicotinamide adenine dinucleotide phosphate + hydrogenphosphate | cytosol | - | WP_005853694.1 or C800_RS09000 | -
N2-(D-1-carboxylethyl)-L-lysine:NADP+ oxidoreductase (L-lysine-forming) | Water + Lysopine + Nicotinamide adenine dinucleotide phosphate ⇌ proton + L-lysine + Nicotinamide adenine dinucleotide phosphate - reduced + Pyruvate | cytosol | - | C800_RS01765 or WP_005841046.1 | -
L-Lysine:NAD+ 6-oxidoreductase (deaminating) | Water + L-lysine + Nicotinamide adenine dinucleotide ⇌ L-allysine + proton + Nicotinamide adenine dinucleotide - reduced + Ammonium | cytosol | - | WP_032934844.1 | -
N6-(L-1,3-Dicarboxypropyl)-L-lysine:NAD+ oxidoreductase | Water + Nicotinamide adenine dinucleotide + L-saccharopinate(1-) ⇌ L-allysine + L-glutamate + proton + Nicotinamide adenine dinucleotide - reduced | cytosol | - | WP_005846376.1 | -
L,L-diaminopimelate aminotransferase | LL-2,6-Diaminoheptanedioate + 2-Oxoglutarate ⇌ L-glutamate + Water + proton + 2,3,4,5-Tetrahydrodipicolinate | cytosol | 2.6.1.83 | C800_RS11260 | -
4-hydroxy-tetrahydrodipicolinate reductase | 4-hydroxy-tetrahydrodipicolinate + proton + Nicotinamide adenine dinucleotide - reduced ⇌ Water + Nicotinamide adenine dinucleotide + 2,3,4,5-Tetrahydrodipicolinate | cytosol | - | 1235786.3.2519.peg | -
Lysine 2,3-aminomutase (EC 5.4.3.2) | L-lysine ⇌ (3S)-3,6-Diaminohexanoate | cytosol | 5.4.3.2 | C800_RS16620 | -
lysine decarboxylase | proton + L-lysine → 1,5-Diaminopentane + Carbon dioxide | cytosol | 4.1.1.18 | WP_005838815.1 | -
4-hydroxy-tetrahydrodipicolinate synthase | L-Aspartate 4-semialdehyde + Pyruvate ⇌ 4-hydroxy-tetrahydrodipicolinate + Water + proton | cytosol | - | 1235786.3.2863.peg | -
2,5-Diaminohexanoate:NADP+ oxidoreductase (deaminating) | 2,5-Diaminohexanoate + Water + Nicotinamide adenine dinucleotide phosphate ⇌ 2-Amino-5-oxohexanoate + proton + Nicotinamide adenine dinucleotide phosphate - reduced + Ammonium | cytosol | - | WP_016271851.1 | -
2,5-Diaminohexanoate:NAD+ oxidoreductase (deaminating) | 2,5-Diaminohexanoate + Water + Nicotinamide adenine dinucleotide ⇌ 2-Amino-5-oxohexanoate + proton + Nicotinamide adenine dinucleotide - reduced + Ammonium | cytosol | - | WP_016271851.1 | -
N-acetyl-L,L-diaminopimelate deacetylase | Water + N6-Acetyl-LL-2,6-diaminoheptanedioate ⇌ LL-2,6-Diaminoheptanedioate + Acetate | cytosol | 3.5.1.47 | 1235786.3.1519_17.peg or 1235786.3.844_17.peg | -
diaminopimelate epimerase | LL-2,6-Diaminoheptanedioate ⇌ meso-2,6-Diaminoheptanedioate | cytosol | 5.1.1.7 | 1235786.3.4219.peg | -
diaminopimelate decarboxylase | meso-2,6-Diaminoheptanedioate + proton → Carbon dioxide + L-lysine | cytosol | 4.1.1.20 | WP_005841215.1 or C800_RS12005 | -
L-2-Amino-6-oxopimelate conversion to 2,3,4,5-Tetrahydrodipicolinate (spontaneous) | L-2-Amino-6-oxopimelate → Water + proton + 2,3,4,5-Tetrahydrodipicolinate | cytosol | - | 1235786.3.1518_12.peg | -

Genes: C800_RS11260, 1235786.3.2519.peg, 1235786.3.2863.peg, WP_005853694.1, C800_RS09000, C800_RS01765, WP_005841046.1, WP_016271851.1, 1235786.3.1519_17.peg, 1235786.3.844_17.peg, WP_005841215.1, C800_RS12005, 1235786.3.4219.peg, 1235786.3.1518_12.peg, WP_032934844.1, C800_RS16620, WP_005838815.1, WP_005846376.1

Subsystem: Lysine metabolism